One subsystem of iJO1366TRFBA (opencobra/cobratoolbox), a genome-scale metabolic model of Escherichia coli str. K-12 substr. MG1655: 2144 reactions (part 9 of 9).
The model file names no subsystems; reactions are grouped by the subsystem or pathway that their identifiers have in BiGG, VMH, KEGG or MetaCyc, so a group may be only a fragment of its pathway.

reaction | equation | compartment | EC | gene rule | PMID
Thymidine transport via diffusion (extracellular to periplasm) | Thymidine C10H14N2O5 [periplasm] -> Thymidine C10H14N2O5 [extracellular space] | several | - | - | -
Thymidine transport via diffusion (extracellular to periplasm) | Thymidine C10H14N2O5 [extracellular space] -> Thymidine C10H14N2O5 [periplasm] | several | - | - | -
Thymidine transport via diffusion (extracellular to periplasm) | Thymidine C10H14N2O5 [periplasm] -> Thymidine C10H14N2O5 [extracellular space] | several | - | - | -
Thymidine transport via diffusion (extracellular to periplasm) | Thymidine C10H14N2O5 [extracellular space] -> Thymidine C10H14N2O5 [periplasm] | several | - | - | -
Thymidine transport via diffusion (extracellular to periplasm) | Thymidine C10H14N2O5 [periplasm] -> Thymidine C10H14N2O5 [extracellular space] | several | - | - | -
Thiamine transport via diffusion (extracellular to periplasm) | Thiamin [extracellular space] -> Thiamin [periplasm] | several | - | - | -
Thiamine transport via diffusion (extracellular to periplasm) | Thiamin [periplasm] -> Thiamin [extracellular space] | several | - | - | -
Thiamine transport via diffusion (extracellular to periplasm) | Thiamin [extracellular space] -> Thiamin [periplasm] | several | - | - | -
Thiamine transport via diffusion (extracellular to periplasm) | Thiamin [periplasm] -> Thiamin [extracellular space] | several | - | - | -
Thiamine transport via diffusion (extracellular to periplasm) | Thiamin [extracellular space] -> Thiamin [periplasm] | several | - | - | -
Thiamine transport via diffusion (extracellular to periplasm) | Thiamin [periplasm] -> Thiamin [extracellular space] | several | - | - | -
Thiamine transport via diffusion (extracellular to periplasm) | Thiamin [extracellular space] -> Thiamin [periplasm] | several | - | - | -
Thiamine transport via diffusion (extracellular to periplasm) | Thiamin [periplasm] -> Thiamin [extracellular space] | several | - | - | -
Phospho-L-threonine transport via diffusion (extracellular to periplasm) | L-Threonine O-3-phosphate [extracellular space] -> L-Threonine O-3-phosphate [periplasm] | several | - | - | -
Phospho-L-threonine transport via diffusion (extracellular to periplasm) | L-Threonine O-3-phosphate [periplasm] -> L-Threonine O-3-phosphate [extracellular space] | several | - | - | -
Phospho-L-threonine transport via diffusion (extracellular to periplasm) | L-Threonine O-3-phosphate [extracellular space] -> L-Threonine O-3-phosphate [periplasm] | several | - | - | -
Phospho-L-threonine transport via diffusion (extracellular to periplasm) | L-Threonine O-3-phosphate [periplasm] -> L-Threonine O-3-phosphate [extracellular space] | several | - | - | -
Phospho-L-threonine transport via diffusion (extracellular to periplasm) | L-Threonine O-3-phosphate [extracellular space] -> L-Threonine O-3-phosphate [periplasm] | several | - | - | -
Phospho-L-threonine transport via diffusion (extracellular to periplasm) | L-Threonine O-3-phosphate [periplasm] -> L-Threonine O-3-phosphate [extracellular space] | several | - | - | -
Phospho-L-threonine transport via diffusion (extracellular to periplasm) | L-Threonine O-3-phosphate [extracellular space] -> L-Threonine O-3-phosphate [periplasm] | several | - | - | -
Phospho-L-threonine transport via diffusion (extracellular to periplasm) | L-Threonine O-3-phosphate [periplasm] -> L-Threonine O-3-phosphate [extracellular space] | several | - | - | -
L-threonine transport via diffusion (extracellular to periplasm) | thr-L [extracellular space] -> thr-L [periplasm] | several | - | - | -
L-threonine transport via diffusion (extracellular to periplasm) | thr-L [periplasm] -> thr-L [extracellular space] | several | - | - | -
L-threonine transport via diffusion (extracellular to periplasm) | thr-L [extracellular space] -> thr-L [periplasm] | several | - | - | -
L-threonine transport via diffusion (extracellular to periplasm) | thr-L [periplasm] -> thr-L [extracellular space] | several | - | - | -
L-threonine transport via diffusion (extracellular to periplasm) | thr-L [extracellular space] -> thr-L [periplasm] | several | - | - | -
L-threonine transport via diffusion (extracellular to periplasm) | thr-L [periplasm] -> thr-L [extracellular space] | several | - | - | -
L-threonine transport via diffusion (extracellular to periplasm) | thr-L [extracellular space] -> thr-L [periplasm] | several | - | - | -
L-threonine transport via diffusion (extracellular to periplasm) | thr-L [periplasm] -> thr-L [extracellular space] | several | - | - | -
Thymine transport via diffusion (extracellular to periplasm) | Thymine C5H6N2O2 [extracellular space] -> Thymine C5H6N2O2 [periplasm] | several | - | - | -
Thymine transport via diffusion (extracellular to periplasm) | Thymine C5H6N2O2 [periplasm] -> Thymine C5H6N2O2 [extracellular space] | several | - | - | -
Thymine transport via diffusion (extracellular to periplasm) | Thymine C5H6N2O2 [extracellular space] -> Thymine C5H6N2O2 [periplasm] | several | - | - | -
Thymine transport via diffusion (extracellular to periplasm) | Thymine C5H6N2O2 [periplasm] -> Thymine C5H6N2O2 [extracellular space] | several | - | - | -
Thymine transport via diffusion (extracellular to periplasm) | Thymine C5H6N2O2 [extracellular space] -> Thymine C5H6N2O2 [periplasm] | several | - | - | -
Thymine transport via diffusion (extracellular to periplasm) | Thymine C5H6N2O2 [periplasm] -> Thymine C5H6N2O2 [extracellular space] | several | - | - | -
Thymine transport via diffusion (extracellular to periplasm) | Thymine C5H6N2O2 [extracellular space] -> Thymine C5H6N2O2 [periplasm] | several | - | - | -
Thymine transport via diffusion (extracellular to periplasm) | Thymine C5H6N2O2 [periplasm] -> Thymine C5H6N2O2 [extracellular space] | several | - | - | -
Trimethylamine N-oxide transport via diffusion (extracellular to periplasm) | Trimethylamine N-oxide [extracellular space] -> Trimethylamine N-oxide [periplasm] | several | - | - | -
Trimethylamine N-oxide transport via diffusion (extracellular to periplasm) | Trimethylamine N-oxide [periplasm] -> Trimethylamine N-oxide [extracellular space] | several | - | - | -
Trimethylamine N-oxide transport via diffusion (extracellular to periplasm) | Trimethylamine N-oxide [extracellular space] -> Trimethylamine N-oxide [periplasm] | several | - | - | -
Trimethylamine N-oxide transport via diffusion (extracellular to periplasm) | Trimethylamine N-oxide [periplasm] -> Trimethylamine N-oxide [extracellular space] | several | - | - | -
Trimethylamine N-oxide transport via diffusion (extracellular to periplasm) | Trimethylamine N-oxide [extracellular space] -> Trimethylamine N-oxide [periplasm] | several | - | - | -
Trimethylamine N-oxide transport via diffusion (extracellular to periplasm) | Trimethylamine N-oxide [periplasm] -> Trimethylamine N-oxide [extracellular space] | several | - | - | -
Trimethylamine N-oxide transport via diffusion (extracellular to periplasm) | Trimethylamine N-oxide [extracellular space] -> Trimethylamine N-oxide [periplasm] | several | - | - | -
Trimethylamine N-oxide transport via diffusion (extracellular to periplasm) | Trimethylamine N-oxide [periplasm] -> Trimethylamine N-oxide [extracellular space] | several | - | - | -
Trimethylamine transport via diffusion (extracellular to periplasm) | Trimethylamine [extracellular space] -> Trimethylamine [periplasm] | several | - | - | -
Trimethylamine transport via diffusion (extracellular to periplasm) | Trimethylamine [periplasm] -> Trimethylamine [extracellular space] | several | - | - | -
Trimethylamine transport via diffusion (extracellular to periplasm) | Trimethylamine [extracellular space] -> Trimethylamine [periplasm] | several | - | - | -
Trimethylamine transport via diffusion (extracellular to periplasm) | Trimethylamine [periplasm] -> Trimethylamine [extracellular space] | several | - | - | -
Trimethylamine transport via diffusion (extracellular to periplasm) | Trimethylamine [extracellular space] -> Trimethylamine [periplasm] | several | - | - | -
Trimethylamine transport via diffusion (extracellular to periplasm) | Trimethylamine [periplasm] -> Trimethylamine [extracellular space] | several | - | - | -
Trimethylamine transport via diffusion (extracellular to periplasm) | Trimethylamine [extracellular space] -> Trimethylamine [periplasm] | several | - | - | -
Trimethylamine transport via diffusion (extracellular to periplasm) | Trimethylamine [periplasm] -> Trimethylamine [extracellular space] | several | - | - | -
Trehalose transport via diffusion (extracellular to periplasm) | Trehalose [extracellular space] -> Trehalose [periplasm] | several | - | - | -
Trehalose transport via diffusion (extracellular to periplasm) | Trehalose [periplasm] -> Trehalose [extracellular space] | several | - | - | -
Trehalose transport via diffusion (extracellular to periplasm) | Trehalose [extracellular space] -> Trehalose [periplasm] | several | - | - | -
Trehalose transport via diffusion (extracellular to periplasm) | Trehalose [periplasm] -> Trehalose [extracellular space] | several | - | - | -
Trehalose transport via diffusion (extracellular to periplasm) | Trehalose [extracellular space] -> Trehalose [periplasm] | several | - | - | -
Trehalose transport via diffusion (extracellular to periplasm) | Trehalose [periplasm] -> Trehalose [extracellular space] | several | - | - | -
Trehalose transport via diffusion (extracellular to periplasm) | Trehalose [extracellular space] -> Trehalose [periplasm] | several | - | - | -
Trehalose transport via diffusion (extracellular to periplasm) | Trehalose [periplasm] -> Trehalose [extracellular space] | several | - | - | -
L-tryptophan transport via diffusion (extracellular to periplasm) | trp-L [extracellular space] -> trp-L [periplasm] | several | - | - | -
L-tryptophan transport via diffusion (extracellular to periplasm) | trp-L [periplasm] -> trp-L [extracellular space] | several | - | - | -
L-tryptophan transport via diffusion (extracellular to periplasm) | trp-L [extracellular space] -> trp-L [periplasm] | several | - | - | -
L-tryptophan transport via diffusion (extracellular to periplasm) | trp-L [periplasm] -> trp-L [extracellular space] | several | - | - | -
L-tryptophan transport via diffusion (extracellular to periplasm) | trp-L [extracellular space] -> trp-L [periplasm] | several | - | - | -
L-tryptophan transport via diffusion (extracellular to periplasm) | trp-L [periplasm] -> trp-L [extracellular space] | several | - | - | -
L-tryptophan transport via diffusion (extracellular to periplasm) | trp-L [extracellular space] -> trp-L [periplasm] | several | - | - | -
L-tryptophan transport via diffusion (extracellular to periplasm) | trp-L [periplasm] -> trp-L [extracellular space] | several | - | - | -
Thiosulfate transport via diffusion (extracellular to periplasm) | Thiosulfate [extracellular space] -> Thiosulfate [periplasm] | several | - | - | -
Thiosulfate transport via diffusion (extracellular to periplasm) | Thiosulfate [periplasm] -> Thiosulfate [extracellular space] | several | - | - | -
Thiosulfate transport via diffusion (extracellular to periplasm) | Thiosulfate [extracellular space] -> Thiosulfate [periplasm] | several | - | - | -
Thiosulfate transport via diffusion (extracellular to periplasm) | Thiosulfate [periplasm] -> Thiosulfate [extracellular space] | several | - | - | -
Thiosulfate transport via diffusion (extracellular to periplasm) | Thiosulfate [extracellular space] -> Thiosulfate [periplasm] | several | - | - | -
Thiosulfate transport via diffusion (extracellular to periplasm) | Thiosulfate [periplasm] -> Thiosulfate [extracellular space] | several | - | - | -
Thiosulfate transport via diffusion (extracellular to periplasm) | Thiosulfate [extracellular space] -> Thiosulfate [periplasm] | several | - | - | -
Thiosulfate transport via diffusion (extracellular to periplasm) | Thiosulfate [periplasm] -> Thiosulfate [extracellular space] | several | - | - | -
Tetracycline transport via diffusion (extracellular to periplasm) | Tetracycline [extracellular space] -> Tetracycline [periplasm] | several | - | - | -
Tetracycline transport via diffusion (extracellular to periplasm) | Tetracycline [periplasm] -> Tetracycline [extracellular space] | several | - | - | -
Tetracycline transport via diffusion (extracellular to periplasm) | Tetracycline [extracellular space] -> Tetracycline [periplasm] | several | - | - | -
Tetracycline transport via diffusion (extracellular to periplasm) | Tetracycline [periplasm] -> Tetracycline [extracellular space] | several | - | - | -
Tetracycline transport via diffusion (extracellular to periplasm) | Tetracycline [extracellular space] -> Tetracycline [periplasm] | several | - | - | -
Tetracycline transport via diffusion (extracellular to periplasm) | Tetracycline [periplasm] -> Tetracycline [extracellular space] | several | - | - | -
Tetracycline transport via diffusion (extracellular to periplasm) | Tetracycline [extracellular space] -> Tetracycline [periplasm] | several | - | - | -
Tetracycline transport via diffusion (extracellular to periplasm) | Tetracycline [periplasm] -> Tetracycline [extracellular space] | several | - | - | -
Tungstate transport via diffusion (extracellular to periplasm) | Tungstate [extracellular space] -> Tungstate [periplasm] | several | - | - | -
Tungstate transport via diffusion (extracellular to periplasm) | Tungstate [periplasm] -> Tungstate [extracellular space] | several | - | - | -
Tungstate transport via diffusion (extracellular to periplasm) | Tungstate [extracellular space] -> Tungstate [periplasm] | several | - | - | -
Tungstate transport via diffusion (extracellular to periplasm) | Tungstate [periplasm] -> Tungstate [extracellular space] | several | - | - | -
Tungstate transport via diffusion (extracellular to periplasm) | Tungstate [extracellular space] -> Tungstate [periplasm] | several | - | - | -
Tungstate transport via diffusion (extracellular to periplasm) | Tungstate [periplasm] -> Tungstate [extracellular space] | several | - | - | -
Tungstate transport via diffusion (extracellular to periplasm) | Tungstate [extracellular space] -> Tungstate [periplasm] | several | - | - | -
Tungstate transport via diffusion (extracellular to periplasm) | Tungstate [periplasm] -> Tungstate [extracellular space] | several | - | - | -
Tyramine transport via diffusion (extracellular to periplasm) | Tyramine [extracellular space] -> Tyramine [periplasm] | several | - | - | -
Tyramine transport via diffusion (extracellular to periplasm) | Tyramine [periplasm] -> Tyramine [extracellular space] | several | - | - | -
Tyramine transport via diffusion (extracellular to periplasm) | Tyramine [extracellular space] -> Tyramine [periplasm] | several | - | - | -
Tyramine transport via diffusion (extracellular to periplasm) | Tyramine [periplasm] -> Tyramine [extracellular space] | several | - | - | -
Tyramine transport via diffusion (extracellular to periplasm) | Tyramine [extracellular space] -> Tyramine [periplasm] | several | - | - | -
Tyramine transport via diffusion (extracellular to periplasm) | Tyramine [periplasm] -> Tyramine [extracellular space] | several | - | - | -
Tyramine transport via diffusion (extracellular to periplasm) | Tyramine [extracellular space] -> Tyramine [periplasm] | several | - | - | -
Tyramine transport via diffusion (extracellular to periplasm) | Tyramine [periplasm] -> Tyramine [extracellular space] | several | - | - | -
Phopho-L-tyrosine transport via diffusion (extracellular to periplasm) | Phosphotyrosine [extracellular space] -> Phosphotyrosine [periplasm] | several | - | - | -
Phopho-L-tyrosine transport via diffusion (extracellular to periplasm) | Phosphotyrosine [periplasm] -> Phosphotyrosine [extracellular space] | several | - | - | -
Phopho-L-tyrosine transport via diffusion (extracellular to periplasm) | Phosphotyrosine [extracellular space] -> Phosphotyrosine [periplasm] | several | - | - | -
Phopho-L-tyrosine transport via diffusion (extracellular to periplasm) | Phosphotyrosine [periplasm] -> Phosphotyrosine [extracellular space] | several | - | - | -
Phopho-L-tyrosine transport via diffusion (extracellular to periplasm) | Phosphotyrosine [extracellular space] -> Phosphotyrosine [periplasm] | several | - | - | -
Phopho-L-tyrosine transport via diffusion (extracellular to periplasm) | Phosphotyrosine [periplasm] -> Phosphotyrosine [extracellular space] | several | - | - | -
Phopho-L-tyrosine transport via diffusion (extracellular to periplasm) | Phosphotyrosine [extracellular space] -> Phosphotyrosine [periplasm] | several | - | - | -
Phopho-L-tyrosine transport via diffusion (extracellular to periplasm) | Phosphotyrosine [periplasm] -> Phosphotyrosine [extracellular space] | several | - | - | -
L-tyrosine transport via diffusion (extracellular to periplasm) | tyr-L [extracellular space] -> tyr-L [periplasm] | several | - | - | -
L-tyrosine transport via diffusion (extracellular to periplasm) | tyr-L [periplasm] -> tyr-L [extracellular space] | several | - | - | -
L-tyrosine transport via diffusion (extracellular to periplasm) | tyr-L [extracellular space] -> tyr-L [periplasm] | several | - | - | -
L-tyrosine transport via diffusion (extracellular to periplasm) | tyr-L [periplasm] -> tyr-L [extracellular space] | several | - | - | -
L-tyrosine transport via diffusion (extracellular to periplasm) | tyr-L [extracellular space] -> tyr-L [periplasm] | several | - | - | -
L-tyrosine transport via diffusion (extracellular to periplasm) | tyr-L [periplasm] -> tyr-L [extracellular space] | several | - | - | -
L-tyrosine transport via diffusion (extracellular to periplasm) | tyr-L [extracellular space] -> tyr-L [periplasm] | several | - | - | -
L-tyrosine transport via diffusion (extracellular to periplasm) | tyr-L [periplasm] -> tyr-L [extracellular space] | several | - | - | -
UDP-N-acetyl-D-glucosamine transport via diffusion (extracellular to periplasm) | UDP-N-acetyl-D-glucosamine [extracellular space] -> UDP-N-acetyl-D-glucosamine [periplasm] | several | - | - | -
UDP-N-acetyl-D-glucosamine transport via diffusion (extracellular to periplasm) | UDP-N-acetyl-D-glucosamine [periplasm] -> UDP-N-acetyl-D-glucosamine [extracellular space] | several | - | - | -
UDP-N-acetyl-D-glucosamine transport via diffusion (extracellular to periplasm) | UDP-N-acetyl-D-glucosamine [extracellular space] -> UDP-N-acetyl-D-glucosamine [periplasm] | several | - | - | -
UDP-N-acetyl-D-glucosamine transport via diffusion (extracellular to periplasm) | UDP-N-acetyl-D-glucosamine [periplasm] -> UDP-N-acetyl-D-glucosamine [extracellular space] | several | - | - | -
UDP-N-acetyl-D-glucosamine transport via diffusion (extracellular to periplasm) | UDP-N-acetyl-D-glucosamine [extracellular space] -> UDP-N-acetyl-D-glucosamine [periplasm] | several | - | - | -
UDP-N-acetyl-D-glucosamine transport via diffusion (extracellular to periplasm) | UDP-N-acetyl-D-glucosamine [periplasm] -> UDP-N-acetyl-D-glucosamine [extracellular space] | several | - | - | -
UDP-N-acetyl-D-glucosamine transport via diffusion (extracellular to periplasm) | UDP-N-acetyl-D-glucosamine [extracellular space] -> UDP-N-acetyl-D-glucosamine [periplasm] | several | - | - | -
UDP-N-acetyl-D-glucosamine transport via diffusion (extracellular to periplasm) | UDP-N-acetyl-D-glucosamine [periplasm] -> UDP-N-acetyl-D-glucosamine [extracellular space] | several | - | - | -
UDP-N-acetyl-D-galactosamine transport via diffusion (extracellular to periplasm) | UDP-N-acetyl-D-galactosamine [extracellular space] -> UDP-N-acetyl-D-galactosamine [periplasm] | several | - | - | -
UDP-N-acetyl-D-galactosamine transport via diffusion (extracellular to periplasm) | UDP-N-acetyl-D-galactosamine [periplasm] -> UDP-N-acetyl-D-galactosamine [extracellular space] | several | - | - | -
UDP-N-acetyl-D-galactosamine transport via diffusion (extracellular to periplasm) | UDP-N-acetyl-D-galactosamine [extracellular space] -> UDP-N-acetyl-D-galactosamine [periplasm] | several | - | - | -
UDP-N-acetyl-D-galactosamine transport via diffusion (extracellular to periplasm) | UDP-N-acetyl-D-galactosamine [periplasm] -> UDP-N-acetyl-D-galactosamine [extracellular space] | several | - | - | -
UDP-N-acetyl-D-galactosamine transport via diffusion (extracellular to periplasm) | UDP-N-acetyl-D-galactosamine [extracellular space] -> UDP-N-acetyl-D-galactosamine [periplasm] | several | - | - | -
UDP-N-acetyl-D-galactosamine transport via diffusion (extracellular to periplasm) | UDP-N-acetyl-D-galactosamine [periplasm] -> UDP-N-acetyl-D-galactosamine [extracellular space] | several | - | - | -
UDP-N-acetyl-D-galactosamine transport via diffusion (extracellular to periplasm) | UDP-N-acetyl-D-galactosamine [extracellular space] -> UDP-N-acetyl-D-galactosamine [periplasm] | several | - | - | -
UDP-N-acetyl-D-galactosamine transport via diffusion (extracellular to periplasm) | UDP-N-acetyl-D-galactosamine [periplasm] -> UDP-N-acetyl-D-galactosamine [extracellular space] | several | - | - | -
UDPgalactose transport via diffusion (extracellular to periplasm) | UDPgalactose [extracellular space] -> UDPgalactose [periplasm] | several | - | - | -
UDPgalactose transport via diffusion (extracellular to periplasm) | UDPgalactose [periplasm] -> UDPgalactose [extracellular space] | several | - | - | -
UDPgalactose transport via diffusion (extracellular to periplasm) | UDPgalactose [extracellular space] -> UDPgalactose [periplasm] | several | - | - | -
UDPgalactose transport via diffusion (extracellular to periplasm) | UDPgalactose [periplasm] -> UDPgalactose [extracellular space] | several | - | - | -
UDPgalactose transport via diffusion (extracellular to periplasm) | UDPgalactose [extracellular space] -> UDPgalactose [periplasm] | several | - | - | -
UDPgalactose transport via diffusion (extracellular to periplasm) | UDPgalactose [periplasm] -> UDPgalactose [extracellular space] | several | - | - | -
UDPgalactose transport via diffusion (extracellular to periplasm) | UDPgalactose [extracellular space] -> UDPgalactose [periplasm] | several | - | - | -
UDPgalactose transport via diffusion (extracellular to periplasm) | UDPgalactose [periplasm] -> UDPgalactose [extracellular space] | several | - | - | -
UDP-D-glucuronate transport via diffusion (extracellular to periplasm) | UDP-D-glucuronate [extracellular space] -> UDP-D-glucuronate [periplasm] | several | - | - | -
UDP-D-glucuronate transport via diffusion (extracellular to periplasm) | UDP-D-glucuronate [periplasm] -> UDP-D-glucuronate [extracellular space] | several | - | - | -
UDP-D-glucuronate transport via diffusion (extracellular to periplasm) | UDP-D-glucuronate [extracellular space] -> UDP-D-glucuronate [periplasm] | several | - | - | -
UDP-D-glucuronate transport via diffusion (extracellular to periplasm) | UDP-D-glucuronate [periplasm] -> UDP-D-glucuronate [extracellular space] | several | - | - | -
UDP-D-glucuronate transport via diffusion (extracellular to periplasm) | UDP-D-glucuronate [extracellular space] -> UDP-D-glucuronate [periplasm] | several | - | - | -
UDP-D-glucuronate transport via diffusion (extracellular to periplasm) | UDP-D-glucuronate [periplasm] -> UDP-D-glucuronate [extracellular space] | several | - | - | -
UDP-D-glucuronate transport via diffusion (extracellular to periplasm) | UDP-D-glucuronate [extracellular space] -> UDP-D-glucuronate [periplasm] | several | - | - | -
UDP-D-glucuronate transport via diffusion (extracellular to periplasm) | UDP-D-glucuronate [periplasm] -> UDP-D-glucuronate [extracellular space] | several | - | - | -
UDPglucose transport via diffusion (extracellular to periplasm) | UDPglucose [extracellular space] -> UDPglucose [periplasm] | several | - | - | -
UDPglucose transport via diffusion (extracellular to periplasm) | UDPglucose [periplasm] -> UDPglucose [extracellular space] | several | - | - | -
UDPglucose transport via diffusion (extracellular to periplasm) | UDPglucose [extracellular space] -> UDPglucose [periplasm] | several | - | - | -
UDPglucose transport via diffusion (extracellular to periplasm) | UDPglucose [periplasm] -> UDPglucose [extracellular space] | several | - | - | -
UDPglucose transport via diffusion (extracellular to periplasm) | UDPglucose [extracellular space] -> UDPglucose [periplasm] | several | - | - | -
UDPglucose transport via diffusion (extracellular to periplasm) | UDPglucose [periplasm] -> UDPglucose [extracellular space] | several | - | - | -
UDPglucose transport via diffusion (extracellular to periplasm) | UDPglucose [extracellular space] -> UDPglucose [periplasm] | several | - | - | -
UDPglucose transport via diffusion (extracellular to periplasm) | UDPglucose [periplasm] -> UDPglucose [extracellular space] | several | - | - | -
UMP transport via diffusion (extracellular to periplasm) | UMP C9H11N2O9P [extracellular space] -> UMP C9H11N2O9P [periplasm] | several | - | - | -
UMP transport via diffusion (extracellular to periplasm) | UMP C9H11N2O9P [periplasm] -> UMP C9H11N2O9P [extracellular space] | several | - | - | -
UMP transport via diffusion (extracellular to periplasm) | UMP C9H11N2O9P [extracellular space] -> UMP C9H11N2O9P [periplasm] | several | - | - | -
UMP transport via diffusion (extracellular to periplasm) | UMP C9H11N2O9P [periplasm] -> UMP C9H11N2O9P [extracellular space] | several | - | - | -
UMP transport via diffusion (extracellular to periplasm) | UMP C9H11N2O9P [extracellular space] -> UMP C9H11N2O9P [periplasm] | several | - | - | -
UMP transport via diffusion (extracellular to periplasm) | UMP C9H11N2O9P [periplasm] -> UMP C9H11N2O9P [extracellular space] | several | - | - | -
UMP transport via diffusion (extracellular to periplasm) | UMP C9H11N2O9P [extracellular space] -> UMP C9H11N2O9P [periplasm] | several | - | - | -
UMP transport via diffusion (extracellular to periplasm) | UMP C9H11N2O9P [periplasm] -> UMP C9H11N2O9P [extracellular space] | several | - | - | -
Uracil transport via diffusion (extracellular to periplasm) | Uracil [extracellular space] -> Uracil [periplasm] | several | - | - | -
Uracil transport via diffusion (extracellular to periplasm) | Uracil [periplasm] -> Uracil [extracellular space] | several | - | - | -
Uracil transport via diffusion (extracellular to periplasm) | Uracil [extracellular space] -> Uracil [periplasm] | several | - | - | -
Uracil transport via diffusion (extracellular to periplasm) | Uracil [periplasm] -> Uracil [extracellular space] | several | - | - | -
Uracil transport via diffusion (extracellular to periplasm) | Uracil [extracellular space] -> Uracil [periplasm] | several | - | - | -
Uracil transport via diffusion (extracellular to periplasm) | Uracil [periplasm] -> Uracil [extracellular space] | several | - | - | -
Uracil transport via diffusion (extracellular to periplasm) | Uracil [extracellular space] -> Uracil [periplasm] | several | - | - | -
Uracil transport via diffusion (extracellular to periplasm) | Uracil [periplasm] -> Uracil [extracellular space] | several | - | - | -
Urea transport via diffusion (extracellular to periplasm) | Urea CH4N2O [extracellular space] -> Urea CH4N2O [periplasm] | several | - | - | -
Urea transport via diffusion (extracellular to periplasm) | Urea CH4N2O [periplasm] -> Urea CH4N2O [extracellular space] | several | - | - | -
Urea transport via diffusion (extracellular to periplasm) | Urea CH4N2O [extracellular space] -> Urea CH4N2O [periplasm] | several | - | - | -
Urea transport via diffusion (extracellular to periplasm) | Urea CH4N2O [periplasm] -> Urea CH4N2O [extracellular space] | several | - | - | -
Urea transport via diffusion (extracellular to periplasm) | Urea CH4N2O [extracellular space] -> Urea CH4N2O [periplasm] | several | - | - | -
Urea transport via diffusion (extracellular to periplasm) | Urea CH4N2O [periplasm] -> Urea CH4N2O [extracellular space] | several | - | - | -
Urea transport via diffusion (extracellular to periplasm) | Urea CH4N2O [extracellular space] -> Urea CH4N2O [periplasm] | several | - | - | -
Urea transport via diffusion (extracellular to periplasm) | Urea CH4N2O [periplasm] -> Urea CH4N2O [extracellular space] | several | - | - | -
L-valine transport via diffusion (extracellular to periplasm) | val-L [extracellular space] -> val-L [periplasm] | several | - | - | -
L-valine transport via diffusion (extracellular to periplasm) | val-L [periplasm] -> val-L [extracellular space] | several | - | - | -
L-valine transport via diffusion (extracellular to periplasm) | val-L [extracellular space] -> val-L [periplasm] | several | - | - | -
L-valine transport via diffusion (extracellular to periplasm) | val-L [periplasm] -> val-L [extracellular space] | several | - | - | -
L-valine transport via diffusion (extracellular to periplasm) | val-L [extracellular space] -> val-L [periplasm] | several | - | - | -
L-valine transport via diffusion (extracellular to periplasm) | val-L [periplasm] -> val-L [extracellular space] | several | - | - | -
L-valine transport via diffusion (extracellular to periplasm) | val-L [extracellular space] -> val-L [periplasm] | several | - | - | -
L-valine transport via diffusion (extracellular to periplasm) | val-L [periplasm] -> val-L [extracellular space] | several | - | - | -
Xanthine transport via diffusion (extracellular to periplasm) | Xanthine [extracellular space] -> Xanthine [periplasm] | several | - | - | -
Xanthine transport via diffusion (extracellular to periplasm) | Xanthine [periplasm] -> Xanthine [extracellular space] | several | - | - | -
Xanthine transport via diffusion (extracellular to periplasm) | Xanthine [extracellular space] -> Xanthine [periplasm] | several | - | - | -
Xanthine transport via diffusion (extracellular to periplasm) | Xanthine [periplasm] -> Xanthine [extracellular space] | several | - | - | -
Xanthine transport via diffusion (extracellular to periplasm) | Xanthine [extracellular space] -> Xanthine [periplasm] | several | - | - | -
Xanthine transport via diffusion (extracellular to periplasm) | Xanthine [periplasm] -> Xanthine [extracellular space] | several | - | - | -
Xanthine transport via diffusion (extracellular to periplasm) | Xanthine [extracellular space] -> Xanthine [periplasm] | several | - | - | -
Xanthine transport via diffusion (extracellular to periplasm) | Xanthine [periplasm] -> Xanthine [extracellular space] | several | - | - | -
XMP transport via diffusion (extracellular to periplasm) | Xanthosine 5'-phosphate [extracellular space] -> Xanthosine 5'-phosphate [periplasm] | several | - | - | -
XMP transport via diffusion (extracellular to periplasm) | Xanthosine 5'-phosphate [periplasm] -> Xanthosine 5'-phosphate [extracellular space] | several | - | - | -
XMP transport via diffusion (extracellular to periplasm) | Xanthosine 5'-phosphate [extracellular space] -> Xanthosine 5'-phosphate [periplasm] | several | - | - | -
XMP transport via diffusion (extracellular to periplasm) | Xanthosine 5'-phosphate [periplasm] -> Xanthosine 5'-phosphate [extracellular space] | several | - | - | -
XMP transport via diffusion (extracellular to periplasm) | Xanthosine 5'-phosphate [extracellular space] -> Xanthosine 5'-phosphate [periplasm] | several | - | - | -
XMP transport via diffusion (extracellular to periplasm) | Xanthosine 5'-phosphate [periplasm] -> Xanthosine 5'-phosphate [extracellular space] | several | - | - | -
XMP transport via diffusion (extracellular to periplasm) | Xanthosine 5'-phosphate [extracellular space] -> Xanthosine 5'-phosphate [periplasm] | several | - | - | -
XMP transport via diffusion (extracellular to periplasm) | Xanthosine 5'-phosphate [periplasm] -> Xanthosine 5'-phosphate [extracellular space] | several | - | - | -
Xanthosine transport via diffusion (extracellular to periplasm) | Xanthosine [extracellular space] -> Xanthosine [periplasm] | several | - | - | -
Xanthosine transport via diffusion (extracellular to periplasm) | Xanthosine [periplasm] -> Xanthosine [extracellular space] | several | - | - | -
Xanthosine transport via diffusion (extracellular to periplasm) | Xanthosine [extracellular space] -> Xanthosine [periplasm] | several | - | - | -
Xanthosine transport via diffusion (extracellular to periplasm) | Xanthosine [periplasm] -> Xanthosine [extracellular space] | several | - | - | -
Xanthosine transport via diffusion (extracellular to periplasm) | Xanthosine [extracellular space] -> Xanthosine [periplasm] | several | - | - | -
Xanthosine transport via diffusion (extracellular to periplasm) | Xanthosine [periplasm] -> Xanthosine [extracellular space] | several | - | - | -
Xanthosine transport via diffusion (extracellular to periplasm) | Xanthosine [extracellular space] -> Xanthosine [periplasm] | several | - | - | -
Xanthosine transport via diffusion (extracellular to periplasm) | Xanthosine [periplasm] -> Xanthosine [extracellular space] | several | - | - | -
L-xylulose transport via diffusion (extracellular to periplasm) | xylu-L [extracellular space] -> xylu-L [periplasm] | several | - | - | -
L-xylulose transport via diffusion (extracellular to periplasm) | xylu-L [periplasm] -> xylu-L [extracellular space] | several | - | - | -
L-xylulose transport via diffusion (extracellular to periplasm) | xylu-L [extracellular space] -> xylu-L [periplasm] | several | - | - | -
L-xylulose transport via diffusion (extracellular to periplasm) | xylu-L [periplasm] -> xylu-L [extracellular space] | several | - | - | -
L-xylulose transport via diffusion (extracellular to periplasm) | xylu-L [extracellular space] -> xylu-L [periplasm] | several | - | - | -
L-xylulose transport via diffusion (extracellular to periplasm) | xylu-L [periplasm] -> xylu-L [extracellular space] | several | - | - | -
L-xylulose transport via diffusion (extracellular to periplasm) | xylu-L [extracellular space] -> xylu-L [periplasm] | several | - | - | -
L-xylulose transport via diffusion (extracellular to periplasm) | xylu-L [periplasm] -> xylu-L [extracellular space] | several | - | - | -
D-xylose transport via diffusion (extracellular to periplasm) | xyl-D [extracellular space] -> xyl-D [periplasm] | several | - | - | -
D-xylose transport via diffusion (extracellular to periplasm) | xyl-D [periplasm] -> xyl-D [extracellular space] | several | - | - | -
D-xylose transport via diffusion (extracellular to periplasm) | xyl-D [extracellular space] -> xyl-D [periplasm] | several | - | - | -
D-xylose transport via diffusion (extracellular to periplasm) | xyl-D [periplasm] -> xyl-D [extracellular space] | several | - | - | -
D-xylose transport via diffusion (extracellular to periplasm) | xyl-D [extracellular space] -> xyl-D [periplasm] | several | - | - | -
D-xylose transport via diffusion (extracellular to periplasm) | xyl-D [periplasm] -> xyl-D [extracellular space] | several | - | - | -
D-xylose transport via diffusion (extracellular to periplasm) | xyl-D [extracellular space] -> xyl-D [periplasm] | several | - | - | -
D-xylose transport via diffusion (extracellular to periplasm) | xyl-D [periplasm] -> xyl-D [extracellular space] | several | - | - | -
Zinc (Zn+2) transport via diffusion (extracellular to periplasm) | Zinc [extracellular space] -> Zinc [periplasm] | several | - | - | -
Zinc (Zn+2) transport via diffusion (extracellular to periplasm) | Zinc [periplasm] -> Zinc [extracellular space] | several | - | - | -
Zinc (Zn+2) transport via diffusion (extracellular to periplasm) | Zinc [extracellular space] -> Zinc [periplasm] | several | - | - | -
Zinc (Zn+2) transport via diffusion (extracellular to periplasm) | Zinc [periplasm] -> Zinc [extracellular space] | several | - | - | -
Zinc (Zn+2) transport via diffusion (extracellular to periplasm) | Zinc [extracellular space] -> Zinc [periplasm] | several | - | - | -
Zinc (Zn+2) transport via diffusion (extracellular to periplasm) | Zinc [periplasm] -> Zinc [extracellular space] | several | - | - | -
Zinc (Zn+2) transport via diffusion (extracellular to periplasm) | Zinc [extracellular space] -> Zinc [periplasm] | several | - | - | -
Zinc (Zn+2) transport via diffusion (extracellular to periplasm) | Zinc [periplasm] -> Zinc [extracellular space] | several | - | - | -

Subsystem: Transport, Outer Membrane Porin